A KEGG organism pathway
Organism: Pseudomonas shahriarae (Prokaryotes > Bacteria > other Gammaproteobacteria > Pseudomonas) (part 1 of 3)
Projected from a reference pathway through KEGG orthologs, so not all of it need apply to this organism.

## Reaction sequence 1
1) Pyruvate <=> (S)-2-Acetolactate. (S)-2-Acetolactate + CO2 <=> 2 Pyruvate (R00226, EC 2.2.1.6). Catalysed by acetolactate synthase I/II/III large subunit: HU773_000555, HU773_004840, HU773_005810; acetolactate synthase I/III small subunit: ilvN (HU773_004845).
2) (S)-2-Acetolactate <=> 3-Hydroxy-3-methyl-2-oxobutanoic acid (R05071, EC 1.1.1.86). Catalysed by ketol-acid reductoisomerase: ilvC (HU773_004850).
3) 3-Hydroxy-3-methyl-2-oxobutanoic acid <=> (R)-2,3-Dihydroxy-3-methylbutanoate. (R)-2,3-Dihydroxy-3-methylbutanoate + NADP+ <=> 3-Hydroxy-3-methyl-2-oxobutanoic acid + NADPH + H+ (R04440, EC 1.1.1.86). Catalysed by ketol-acid reductoisomerase: ilvC.
Alternative to steps 2-3: (S)-2-Acetolactate => (R)-2,3-Dihydroxy-3-methylbutanoate. (R)-2,3-Dihydroxy-3-methylbutanoate + NADP+ <=> (S)-2-Acetolactate + NADPH + H+ (R04439, EC 1.1.1.86). Catalysed by ketol-acid reductoisomerase: ilvC.
4) (R)-2,3-Dihydroxy-3-methylbutanoate <=> 3-Methyl-2-oxobutanoic acid. (R)-2,3-Dihydroxy-3-methylbutanoate <=> 3-Methyl-2-oxobutanoic acid + H2O (R04441, EC 4.2.1.9). Catalysed by dihydroxy-acid dehydratase: ilvD (HU773_026520).
5) 3-Methyl-2-oxobutanoic acid <=> L-Valine. L-Valine + 2-Oxoglutarate <=> 3-Methyl-2-oxobutanoic acid + L-Glutamate (R01214, EC 2.6.1.42). Catalysed by branched-chain amino acid aminotransferase: HU773_017080.
6) New starting compound: 2-Oxobutanoate <=> (S)-2-Aceto-2-hydroxybutanoate. Pyruvate + 2-Oxobutanoate <=> (S)-2-Aceto-2-hydroxybutanoate + CO2 (R08648, EC 2.2.1.6). Catalysed by acetolactate synthase I/II/III large subunit: HU773_000555, HU773_004840, HU773_005810; acetolactate synthase I/III small subunit: ilvN.
7) (S)-2-Aceto-2-hydroxybutanoate <=> (R)-3-Hydroxy-3-methyl-2-oxopentanoate (R05069, EC 1.1.1.86). Catalysed by ketol-acid reductoisomerase: ilvC.
8) (R)-3-Hydroxy-3-methyl-2-oxopentanoate <=> (R)-2,3-Dihydroxy-3-methylpentanoate. (R)-2,3-Dihydroxy-3-methylpentanoate + NADP+ <=> (R)-3-Hydroxy-3-methyl-2-oxopentanoate + NADPH + H+ (R05068, EC 1.1.1.86). Catalysed by ketol-acid reductoisomerase: ilvC.
9) (R)-2,3-Dihydroxy-3-methylpentanoate <=> (S)-3-Methyl-2-oxopentanoic acid. (R)-2,3-Dihydroxy-3-methylpentanoate <=> (S)-3-Methyl-2-oxopentanoic acid + H2O (R05070, EC 4.2.1.9). Catalysed by dihydroxy-acid dehydratase: ilvD.
10) (S)-3-Methyl-2-oxopentanoic acid <=> L-Isoleucine. L-Isoleucine + 2-Oxoglutarate <=> (S)-3-Methyl-2-oxopentanoic acid + L-Glutamate (R02199, EC 2.6.1.42). Catalysed by branched-chain amino acid aminotransferase: HU773_017080.

## Reaction sequence 2
1) 5-Phospho-alpha-D-ribose 1-diphosphate <=> 1-(5-Phospho-D-ribosyl)-ATP. 1-(5-Phospho-D-ribosyl)-ATP + Diphosphate <=> ATP + 5-Phospho-alpha-D-ribose 1-diphosphate (R01071, EC 2.4.2.17). Catalysed by ATP phosphoribosyltransferase: HU773_023355; ATP phosphoribosyltransferase regulatory subunit: HU773_003320.
2) 1-(5-Phospho-D-ribosyl)-ATP <=> Phosphoribosyl-AMP. 1-(5-Phospho-D-ribosyl)-ATP + H2O <=> Phosphoribosyl-AMP + Diphosphate (R04035, EC 3.6.1.31). Catalysed by phosphoribosyl-ATP pyrophosphohydrolase: HU773_002635.
3) Phosphoribosyl-AMP <=> 5-(5-Phospho-D-ribosylaminoformimino)-1-(5-phosphoribosyl)-imidazole-4-carboxamide. Phosphoribosyl-AMP + H2O <=> 5-(5-Phospho-D-ribosylaminoformimino)-1-(5-phosphoribosyl)-imidazole-4-carboxamide (R04037, EC 3.5.4.19). Catalysed by phosphoribosyl-AMP cyclohydrolase: hisI (HU773_000765), hisI (HU773_002640).
4) 5-(5-Phospho-D-ribosylaminoformimino)-1-(5-phosphoribosyl)-imidazole-4-carboxamide <=> N-(5'-Phospho-D-1'-ribulosylformimino)-5-amino-1-(5''-phospho-D-ribosyl)-4-imidazolecarboxamide (R04640, EC 5.3.1.16). Catalysed by phosphoribosylformimino-5-aminoimidazole carboxamide ribotide isomerase: hisA (HU773_002365).
5) N-(5'-Phospho-D-1'-ribulosylformimino)-5-amino-1-(5''-phospho-D-ribosyl)-4-imidazolecarboxamide <=> D-erythro-1-(Imidazol-4-yl)glycerol 3-phosphate. N-(5'-Phospho-D-1'-ribulosylformimino)-5-amino-1-(5''-phospho-D-ribosyl)-4-imidazolecarboxamide + L-Glutamine <=> D-erythro-1-(Imidazol-4-yl)glycerol 3-phosphate + 1-(5'-Phosphoribosyl)-5-amino-4-imidazolecarboxamide + L-Glutamate (R04558, EC 4.3.2.10). Catalysed by imidazole glycerol-phosphate synthase subunit HisF: hisF (HU773_002370); imidazole glycerol-phosphate synthase subunit HisH: hisH (HU773_002355).
6) D-erythro-1-(Imidazol-4-yl)glycerol 3-phosphate <=> 3-(Imidazol-4-yl)-2-oxopropyl phosphate. D-erythro-1-(Imidazol-4-yl)glycerol 3-phosphate <=> 3-(Imidazol-4-yl)-2-oxopropyl phosphate + H2O (R03457, EC 4.2.1.19). Catalysed by imidazoleglycerol-phosphate dehydratase: hisB (HU773_002350).
7) 3-(Imidazol-4-yl)-2-oxopropyl phosphate <=> L-Histidinol phosphate. L-Histidinol phosphate + 2-Oxoglutarate <=> 3-(Imidazol-4-yl)-2-oxopropyl phosphate + L-Glutamate (R03243, EC 2.6.1.9). Catalysed by histidinol-phosphate aminotransferase: hisC (HU773_009895), hisC (HU773_011280), hisC (HU773_023345).
8) L-Histidinol phosphate <=> L-Histidinol. L-Histidinol phosphate + H2O <=> L-Histidinol + Orthophosphate (R03013, EC 3.1.3.15). Catalysed by histidinol-phosphatase: HU773_009215, HU773_026625.
9) L-Histidinol <=> L-Histidinal. L-Histidinol + NAD+ <=> L-Histidinal + NADH + H+ (R03012, EC 1.1.1.23). Catalysed by histidinol dehydrogenase: hisD (HU773_023350).
10) L-Histidinal <=> L-Histidine. L-Histidinal + H2O + NAD+ <=> L-Histidine + NADH + H+ (R01163, EC 1.1.1.23). Catalysed by histidinol dehydrogenase: hisD.

## Reaction sequence 3
1) L-Glutamate <=> L-Glutamyl-tRNA(Glu). tRNA(Glu) + L-Glutamate + ATP <=> L-Glutamyl-tRNA(Glu) + Diphosphate + AMP (R05578, EC 6.1.1.17). Catalysed by glutamyl-tRNA synthetase: gltX (HU773_018545).
2) L-Glutamyl-tRNA(Glu) <=> (S)-4-Amino-5-oxopentanoate. L-Glutamyl-tRNA(Glu) + NADPH + H+ <=> (S)-4-Amino-5-oxopentanoate + tRNA(Glu) + NADP+ (R04109, EC 1.2.1.70). Catalysed by glutamyl-tRNA reductase: hemA (HU773_005235).
3) (S)-4-Amino-5-oxopentanoate <=> 5-Aminolevulinate. 5-Aminolevulinate <=> (S)-4-Amino-5-oxopentanoate (R02272, EC 5.4.3.8). Catalysed by glutamate-1-semialdehyde 2,1-aminomutase: hemL (HU773_024410).
4) 5-Aminolevulinate <=> Porphobilinogen. 2 5-Aminolevulinate <=> Porphobilinogen + 2 H2O (R00036, EC 4.2.1.24). Catalysed by porphobilinogen synthase: hemB (HU773_017280), hemB (HU773_027070).
5) Porphobilinogen <=> Hydroxymethylbilane. 4 Porphobilinogen + H2O <=> Hydroxymethylbilane + 4 Ammonia (R00084, EC 2.5.1.61). Catalysed by hydroxymethylbilane synthase: hemC (HU773_027170).
6) Hydroxymethylbilane <=> Uroporphyrinogen III. Hydroxymethylbilane <=> Uroporphyrinogen III + H2O (R03165, EC 4.2.1.75). Catalysed by uroporphyrinogen-III synthase: HU773_027165.
7) Uroporphyrinogen III <=> Coproporphyrinogen III. Uroporphyrinogen III <=> Coproporphyrinogen III + 4 CO2 (R03197, EC 4.1.1.37). Catalysed by uroporphyrinogen decarboxylase: hemE (HU773_002800).
8) Coproporphyrinogen III <=> Protoporphyrinogen IX. Coproporphyrinogen III + Oxygen <=> Protoporphyrinogen IX + 2 CO2 + 2 H2O (R03220, EC 1.3.3.3). Catalysed by coproporphyrinogen III oxidase: hemF (HU773_001085). Alternatively: Coproporphyrinogen III + 2 S-Adenosyl-L-methionine <=> Protoporphyrinogen IX + 2 CO2 + 2 L-Methionine + 2 5'-Deoxyadenosine (R06895, EC 1.3.98.3). Catalysed by oxygen-independent coproporphyrinogen III oxidase: HU773_011725, hemN (HU773_011730), hemN (HU773_019815).
9) Protoporphyrinogen IX => Protoporphyrin. Protoporphyrinogen IX + 3 Acceptor <=> Protoporphyrin + 3 Reduced acceptor (R12605, EC 1.3.99.-). Catalysed by protoporphyrinogen IX oxidase: hemJ (HU773_025300).
10) Protoporphyrin <=> Heme. Protoporphyrin + Fe2+ <=> Heme + 2 H+ (R00310, EC 4.98.1.1). Catalysed by protoporphyrin/coproporphyrin ferrochelatase: hemH (HU773_005330).

## Reaction sequence 4
1) GTP <=> 2,5-Diamino-6-(5-phospho-D-ribosylamino)pyrimidin-4(3H)-one. GTP + 4 H2O <=> Formate + 2,5-Diamino-6-(5-phospho-D-ribosylamino)pyrimidin-4(3H)-one + 2 Orthophosphate (R00425, EC 3.5.4.25). Catalysed by GTP cyclohydrolase II: ribA (HU773_024845); 3,4-dihydroxy 2-butanone 4-phosphate synthase / GTP cyclohydrolase II: ribB (HU773_024870).
2) 2,5-Diamino-6-(5-phospho-D-ribosylamino)pyrimidin-4(3H)-one <=> 5-Amino-6-(5'-phosphoribosylamino)uracil. 2,5-Diamino-6-(5-phospho-D-ribosylamino)pyrimidin-4(3H)-one + H2O <=> 5-Amino-6-(5'-phosphoribosylamino)uracil + Ammonia (R03459, EC 3.5.4.26). Catalysed by diaminohydroxyphosphoribosylaminopyrimidine deaminase / 5-amino-6-(5-phosphoribosylamino)uracil reductase: ribD (HU773_024880).
3) 5-Amino-6-(5'-phosphoribosylamino)uracil <=> 5-Amino-6-(5'-phospho-D-ribitylamino)uracil. 5-Amino-6-(5'-phospho-D-ribitylamino)uracil + NADP+ <=> 5-Amino-6-(5'-phosphoribosylamino)uracil + NADPH + H+ (R03458, EC 1.1.1.193). Catalysed by diaminohydroxyphosphoribosylaminopyrimidine deaminase / 5-amino-6-(5-phosphoribosylamino)uracil reductase: ribD.
4) 5-Amino-6-(5'-phospho-D-ribitylamino)uracil <=> 5-Amino-6-(1-D-ribitylamino)uracil. 5-Amino-6-(5'-phospho-D-ribitylamino)uracil + H2O <=> 5-Amino-6-(1-D-ribitylamino)uracil + Orthophosphate (R07280, EC 3.1.3.104). Catalysed by FMN hydrolase / 5-amino-6-(5-phospho-D-ribitylamino)uracil phosphatase: HU773_027245.
5) New starting compound: D-Ribulose 5-phosphate <=> L-3,4-Dihydroxybutan-2-one 4-phosphate. D-Ribulose 5-phosphate <=> L-3,4-Dihydroxybutan-2-one 4-phosphate + Formate (R07281, EC 4.1.99.12). Catalysed by 3,4-dihydroxy 2-butanone 4-phosphate synthase / GTP cyclohydrolase II: ribB.
6) 5-Amino-6-(1-D-ribitylamino)uracil + L-3,4-Dihydroxybutan-2-one 4-phosphate <=> 6,7-Dimethyl-8-(D-ribityl)lumazine. 5-Amino-6-(1-D-ribitylamino)uracil + L-3,4-Dihydroxybutan-2-one 4-phosphate <=> 6,7-Dimethyl-8-(D-ribityl)lumazine + 2 H2O + Orthophosphate (R04457, EC 2.5.1.78). Catalysed by 6,7-dimethyl-8-ribityllumazine synthase: HU773_020830, ribE (HU773_024865).
7) 6,7-Dimethyl-8-(D-ribityl)lumazine <=> Riboflavin. 2 6,7-Dimethyl-8-(D-ribityl)lumazine <=> Riboflavin + 5-Amino-6-(1-D-ribitylamino)uracil (R00066, EC 2.5.1.9). Catalysed by riboflavin synthase: HU773_024875.
8) Riboflavin <=> FMN. ATP + Riboflavin <=> ADP + FMN (R00549, EC 2.7.1.26). Catalysed by riboflavin kinase / FMN adenylyltransferase: ribF (HU773_024005).
9) FMN <=> FAD. ATP + FMN <=> Diphosphate + FAD (R00161, EC 2.7.7.2). Catalysed by riboflavin kinase / FMN adenylyltransferase: ribF.

## Reaction sequence 5
1) Chorismate <=> 4-Hydroxybenzoate. 4-Hydroxybenzoate + Pyruvate <=> Chorismate (R01302, EC 4.1.3.40). Catalysed by chorismate lyase: HU773_000395.
2) 4-Hydroxybenzoate + all-trans-Polyprenyl diphosphate <=> 4-Hydroxy-3-polyprenylbenzoate. all-trans-Polyprenyl diphosphate + 4-Hydroxybenzoate <=> 4-Hydroxy-3-polyprenylbenzoate + Diphosphate (R05000, EC 2.5.1.39). Catalysed by 4-hydroxybenzoate polyprenyltransferase: ubiA (HU773_000400).
3) 4-Hydroxy-3-polyprenylbenzoate <=> 2-Polyprenylphenol. 2-Polyprenylphenol + CO2 <=> 4-Hydroxy-3-polyprenylbenzoate (R04985, EC 4.1.1.98). Catalysed by 4-hydroxy-3-polyprenylbenzoate decarboxylase: ubiD (HU773_026995); flavin prenyltransferase: ubiX (HU773_024630).
4) 2-Polyprenylphenol <=> 2-Polyprenyl-6-hydroxyphenol. 2-Polyprenylphenol + NADPH + H+ + Oxygen <=> 2-Polyprenyl-6-hydroxyphenol + NADP+ + H2O (R08768, EC 1.14.13.240). Catalysed by 2-polyprenylphenol 6-hydroxylase: HU773_026890.
5) 2-Polyprenyl-6-hydroxyphenol <=> 2-Polyprenyl-6-methoxyphenol. 2-Polyprenyl-6-hydroxyphenol + S-Adenosyl-L-methionine <=> 2-Polyprenyl-6-methoxyphenol + S-Adenosyl-L-homocysteine (R08769, EC 2.1.1.222). Catalysed by 2-polyprenyl-6-hydroxyphenyl methylase / 3-demethylubiquinone-9 3-methyltransferase: HU773_009860.
6) 2-Polyprenyl-6-methoxyphenol <=> 2-Methoxy-6-all-trans-polyprenyl-1,4-benzoquinol. 2-Polyprenyl-6-methoxyphenol + Oxygen <=> 2-Methoxy-6-all-trans-polyprenyl-1,4-benzoquinol + H2O (R12658, EC 1.14.13.-). Catalysed by 2-octaprenyl-6-methoxyphenol hydroxylase: ubiH (HU773_026900).
7) 2-Methoxy-6-all-trans-polyprenyl-1,4-benzoquinol <=> 5-Methoxy-2-methyl-3-(all-trans-polyprenyl)benzene-1,4-diol. S-Adenosyl-L-methionine + 2-Methoxy-6-all-trans-polyprenyl-1,4-benzoquinol <=> S-Adenosyl-L-homocysteine + 5-Methoxy-2-methyl-3-(all-trans-polyprenyl)benzene-1,4-diol (R09737, EC 2.1.1.201). Catalysed by demethylmenaquinone methyltransferase / 2-methoxy-6-polyprenyl-1,4-benzoquinol methylase: ubiE (HU773_002655).
8) 5-Methoxy-2-methyl-3-(all-trans-polyprenyl)benzene-1,4-diol <=> 3-Demethylubiquinol. 5-Methoxy-2-methyl-3-(all-trans-polyprenyl)benzene-1,4-diol + Reduced acceptor + Oxygen <=> 3-Demethylubiquinol + Acceptor + H2O (R12067, EC 1.14.99.60). Catalysed by 3-demethoxyubiquinol 3-hydroxylase: coq7 (HU773_025325).
9) 3-Demethylubiquinol <=> Ubiquinol. S-Adenosyl-L-methionine + 3-Demethylubiquinol <=> S-Adenosyl-L-homocysteine + Ubiquinol (R12657, EC 2.1.1.64). Catalysed by 2-polyprenyl-6-hydroxyphenyl methylase / 3-demethylubiquinone-9 3-methyltransferase: HU773_009860.

## Reaction sequence 6
1) L-Glutamyl-tRNA(Glu) <=> (S)-4-Amino-5-oxopentanoate. Reaction R04109 (hemA), as in step 2 of reaction sequence 3.
2) (S)-4-Amino-5-oxopentanoate <=> 5-Aminolevulinate. Reaction R02272 (hemL), as in step 3 of reaction sequence 3.
3) 5-Aminolevulinate <=> Porphobilinogen. Reaction R00036 (hemB), as in step 4 of reaction sequence 3.
4) Porphobilinogen <=> Hydroxymethylbilane. Reaction R00084 (hemC), as in step 5 of reaction sequence 3.
5) Hydroxymethylbilane <=> Uroporphyrinogen III. Reaction R03165 (HU773_027165), as in step 6 of reaction sequence 3.
6) Uroporphyrinogen III <=> Precorrin 2. 2 S-Adenosyl-L-methionine + Uroporphyrinogen III <=> 2 S-Adenosyl-L-homocysteine + Precorrin 2 (R03194, EC 2.1.1.107). Catalysed by uroporphyrin-III C-methyltransferase / precorrin-2 dehydrogenase / sirohydrochlorin ferrochelatase: cysG (HU773_016305); uroporphyrin-III C-methyltransferase: cobA (HU773_015150), cobA (HU773_020025); uroporphyrin-III C-methyltransferase: HU773_027160.
7) Precorrin 2 <=> Sirohydrochlorin. Precorrin 2 + NAD+ <=> Sirohydrochlorin + NADH + H+ (R03947, EC 1.3.1.76). Catalysed by uroporphyrin-III C-methyltransferase / precorrin-2 dehydrogenase / sirohydrochlorin ferrochelatase: cysG.
8) Sirohydrochlorin <=> Siroheme. Siroheme + 2 H+ <=> Fe2+ + Sirohydrochlorin (R02864, EC 4.99.1.4). Catalysed by uroporphyrin-III C-methyltransferase / precorrin-2 dehydrogenase / sirohydrochlorin ferrochelatase: cysG.

## Reaction sequence 7
1) Chorismate <=> 4-Hydroxybenzoate. Reaction R01302 (HU773_000395), as in step 1 of reaction sequence 5.
2) 4-Hydroxybenzoate + all-trans-Polyprenyl diphosphate <=> 4-Hydroxy-3-polyprenylbenzoate. Reaction R05000 (ubiA), as in step 2 of reaction sequence 5.
3) 4-Hydroxy-3-polyprenylbenzoate <=> 2-Polyprenylphenol. Reaction R04985 (ubiD, ubiX), as in step 3 of reaction sequence 5.
4) 2-Polyprenylphenol <=> 2-Polyprenyl-6-hydroxyphenol. 2-Polyprenylphenol + Prephenate + Acceptor <=> 2-Polyprenyl-6-hydroxyphenol + Phenylpyruvate + CO2 + Reduced acceptor (R13439, EC 1.97.1.15). Catalysed by 2-(all-trans-polyprenyl)phenol 6-hydroxylase (prephenate) UbiU: HU773_012585; 2-(all-trans-polyprenyl)phenol 6-hydroxylase (prephenate) UbiV: HU773_012590.
5) 2-Polyprenyl-6-hydroxyphenol <=> 2-Polyprenyl-6-methoxyphenol. Reaction R08769 (HU773_009860), as in step 5 of reaction sequence 5.
6) 2-Polyprenyl-6-methoxyphenol <=> 2-Methoxy-6-all-trans-polyprenyl-1,4-benzoquinol. 2-Polyprenyl-6-methoxyphenol + Prephenate + Acceptor <=> 2-Methoxy-6-all-trans-polyprenyl-1,4-benzoquinol + Phenylpyruvate + CO2 + Reduced acceptor (R13440, EC 1.97.1.15). Catalysed by 2-(all-trans-polyprenyl)phenol 6-hydroxylase (prephenate) UbiU: HU773_012585; 2-(all-trans-polyprenyl)phenol 6-hydroxylase (prephenate) UbiV: HU773_012590.
7) 2-Methoxy-6-all-trans-polyprenyl-1,4-benzoquinol <=> 5-Methoxy-2-methyl-3-(all-trans-polyprenyl)benzene-1,4-diol. Reaction R09737 (ubiE), as in step 7 of reaction sequence 5.
8) 5-Methoxy-2-methyl-3-(all-trans-polyprenyl)benzene-1,4-diol <=> 3-Demethylubiquinol. 5-Methoxy-2-methyl-3-(all-trans-polyprenyl)benzene-1,4-diol + Prephenate + Acceptor <=> 3-Demethylubiquinol + Phenylpyruvate + CO2 + Reduced acceptor (R13441, EC 1.97.1.15). Catalysed by 2-(all-trans-polyprenyl)phenol 6-hydroxylase (prephenate) UbiU: HU773_012585; 2-(all-trans-polyprenyl)phenol 6-hydroxylase (prephenate) UbiV: HU773_012590.
9) 3-Demethylubiquinol <=> Ubiquinol. Reaction R12657 (HU773_009860), as in step 9 of reaction sequence 5.

## Reaction sequence 8
1) Phosphoenolpyruvate + D-Erythrose 4-phosphate <=> 2-Dehydro-3-deoxy-D-arabino-heptonate 7-phosphate. Phosphoenolpyruvate + D-Erythrose 4-phosphate + H2O <=> 2-Dehydro-3-deoxy-D-arabino-heptonate 7-phosphate + Orthophosphate (R01826, EC 2.5.1.54). Catalysed by 3-deoxy-7-phosphoheptulonate synthase: HU773_010155, HU773_010240, HU773_015865.
2) 2-Dehydro-3-deoxy-D-arabino-heptonate 7-phosphate <=> 3-Dehydroquinate. 2-Dehydro-3-deoxy-D-arabino-heptonate 7-phosphate <=> 3-Dehydroquinate + Orthophosphate (R03083, EC 4.2.3.4). Catalysed by 3-dehydroquinate synthase: aroB (HU773_002780).
3) 3-Dehydroquinate <=> 3-Dehydroshikimate. 3-Dehydroquinate <=> 3-Dehydroshikimate + H2O (R03084, EC 4.2.1.10). Catalysed by 3-dehydroquinate dehydratase II: aroQ (HU773_003800), aroQ (HU773_024240).
4) 3-Dehydroshikimate <=> Shikimate. Shikimate + NADP+ <=> 3-Dehydroshikimate + NADPH + H+ (R02413, EC 1.1.1.25). Catalysed by shikimate dehydrogenase: aroE (HU773_001090), HU773_017360.
5) Shikimate <=> Shikimate 3-phosphate. ATP + Shikimate <=> ADP + Shikimate 3-phosphate (R02412, EC 2.7.1.71). Catalysed by shikimate kinase: aroK (HU773_002775).
6) Shikimate 3-phosphate <=> 5-O-(1-Carboxyvinyl)-3-phosphoshikimate. Phosphoenolpyruvate + Shikimate 3-phosphate <=> Orthophosphate + 5-O-(1-Carboxyvinyl)-3-phosphoshikimate (R03460, EC 2.5.1.19). Catalysed by 3-phosphoshikimate 1-carboxyvinyltransferase: aroA (HU773_012450); cyclohexadieny/prephenate dehydrogenase / 3-phosphoshikimate 1-carboxyvinyltransferase: HU773_009900.
7) 5-O-(1-Carboxyvinyl)-3-phosphoshikimate <=> Chorismate. 5-O-(1-Carboxyvinyl)-3-phosphoshikimate <=> Chorismate + Orthophosphate (R01714, EC 4.2.3.5). Catalysed by chorismate synthase: aroC (HU773_009690).

## Reaction sequence 9
1) Chorismate <=> Anthranilate. Chorismate + Ammonia <=> Anthranilate + Pyruvate + H2O (R00985, EC 4.1.3.27). Catalysed by anthranilate synthase component I: trpE (HU773_025365); anthranilate synthase component II: HU773_025355. Alternatively: Chorismate + L-Glutamine <=> Anthranilate + Pyruvate + L-Glutamate (R00986, EC 4.1.3.27). Catalysed by anthranilate synthase component I: trpE; anthranilate synthase component II: HU773_025355.
2) Anthranilate <=> N-(5-Phospho-D-ribosyl)anthranilate. N-(5-Phospho-D-ribosyl)anthranilate + Diphosphate <=> Anthranilate + 5-Phospho-alpha-D-ribose 1-diphosphate (R01073, EC 2.4.2.18). Catalysed by anthranilate phosphoribosyltransferase: trpD (HU773_025350).
3) N-(5-Phospho-D-ribosyl)anthranilate <=> 1-(2-Carboxyphenylamino)-1-deoxy-D-ribulose 5-phosphate (R03509, EC 5.3.1.24). Catalysed by phosphoribosylanthranilate isomerase: HU773_018430.
4) 1-(2-Carboxyphenylamino)-1-deoxy-D-ribulose 5-phosphate <=> Indoleglycerol phosphate. 1-(2-Carboxyphenylamino)-1-deoxy-D-ribulose 5-phosphate <=> Indoleglycerol phosphate + CO2 + H2O (R03508, EC 4.1.1.48). Catalysed by indole-3-glycerol phosphate synthase: trpC (HU773_025345).
5) Indoleglycerol phosphate <=> L-Tryptophan. L-Serine + Indoleglycerol phosphate <=> L-Tryptophan + D-Glyceraldehyde 3-phosphate + H2O (R02722, EC 4.2.1.20). Catalysed by tryptophan synthase alpha chain: trpA (HU773_001145); tryptophan synthase beta chain: trpB (HU773_001150).

## Reaction sequence 10
1) L-Aspartate <=> 4-Phospho-L-aspartate. ATP + L-Aspartate <=> ADP + 4-Phospho-L-aspartate (R00480, EC 2.7.2.4). Catalysed by aspartate kinase: HU773_020815.
2) 4-Phospho-L-aspartate <=> L-Aspartate 4-semialdehyde. L-Aspartate 4-semialdehyde + Orthophosphate + NADP+ <=> 4-Phospho-L-aspartate + NADPH + H+ (R02291, EC 1.2.1.11). Catalysed by aspartate-semialdehyde dehydrogenase: asd (HU773_018450).
3) L-Aspartate 4-semialdehyde <=> L-Homoserine. L-Homoserine + NAD+ <=> L-Aspartate 4-semialdehyde + NADH + H+ (R01773, EC 1.1.1.3). Catalysed by homoserine dehydrogenase: HU773_006375. Alternatively: L-Homoserine + NADP+ <=> L-Aspartate 4-semialdehyde + NADPH + H+ (R01775, EC 1.1.1.3). Catalysed by homoserine dehydrogenase: HU773_006375.
4) L-Homoserine <=> O-Phospho-L-homoserine. ATP + L-Homoserine <=> ADP + O-Phospho-L-homoserine (R01771, EC 2.7.1.39). Catalysed by phosphoserine / homoserine phosphotransferase: thrH (HU773_020165); homoserine kinase type II: HU773_001350.
5) O-Phospho-L-homoserine <=> L-Threonine. O-Phospho-L-homoserine + H2O <=> L-Threonine + Orthophosphate (R01466, EC 4.2.3.1). Catalysed by threonine synthase: thrC (HU773_006380).

## Reaction sequence 11
1) 3-Methyl-2-oxobutanoic acid + Acetyl-CoA <=> alpha-Isopropylmalate. alpha-Isopropylmalate + CoA <=> Acetyl-CoA + 3-Methyl-2-oxobutanoic acid + H2O (R01213, EC 2.3.3.13). Catalysed by 2-isopropylmalate synthase: leuA (HU773_006160).
2) alpha-Isopropylmalate <=> (2R,3S)-3-Isopropylmalate. alpha-Isopropylmalate <=> 2-Isopropylmaleate + H2O (R03968, EC 4.2.1.33). Catalysed by 3-isopropylmalate/(R)-2-methylmalate dehydratase large subunit: leuC (HU773_018470); 3-isopropylmalate/(R)-2-methylmalate dehydratase small subunit: leuD (HU773_018465). Then: (2R,3S)-3-Isopropylmalate <=> 2-Isopropylmaleate + H2O (R04001, EC 4.2.1.33). Catalysed by 3-isopropylmalate/(R)-2-methylmalate dehydratase large subunit: leuC; 3-isopropylmalate/(R)-2-methylmalate dehydratase small subunit: leuD.
3) (2R,3S)-3-Isopropylmalate => 4-Methyl-2-oxopentanoate. (2R,3S)-3-Isopropylmalate + NAD+ <=> (2S)-2-Isopropyl-3-oxosuccinate + NADH + H+ (R04426, EC 1.1.1.85). Catalysed by 3-isopropylmalate dehydrogenase: leuB (HU773_018455). Then: 4-Methyl-2-oxopentanoate + CO2 <=> (2S)-2-Isopropyl-3-oxosuccinate (R01652). Non-enzymatic.

## Reaction sequence 12
1) D-Glucose 1-phosphate <=> dTDP-glucose. dTTP + D-Glucose 1-phosphate <=> Diphosphate + dTDP-glucose (R02328, EC 2.7.7.24). Catalysed by glucose-1-phosphate thymidylyltransferase: rfbA (HU773_002170), rfbA (HU773_009930).
2) dTDP-glucose <=> dTDP-4-oxo-6-deoxy-D-glucose. dTDP-glucose <=> dTDP-4-oxo-6-deoxy-D-glucose + H2O (R06513, EC 4.2.1.46). Catalysed by dTDP-glucose 4,6-dehydratase: rfbB (HU773_002175).
3) dTDP-4-oxo-6-deoxy-D-glucose <=> dTDP-4-dehydro-beta-L-rhamnose (R06514, EC 5.1.3.13). Catalysed by dTDP-4-dehydrorhamnose 3,5-epimerase: rfbC (HU773_009935).
4) dTDP-4-dehydro-beta-L-rhamnose <=> dTDP-L-rhamnose. dTDP-L-rhamnose + NADP+ <=> dTDP-4-dehydro-beta-L-rhamnose + NADPH + H+ (R02777, EC 1.1.1.133). Catalysed by dTDP-4-dehydrorhamnose reductase: rfbD (HU773_002165), HU773_024940.

## Reaction sequence 13
1) Chorismate <=> Prephenate (R01715, EC 5.4.99.5). Catalysed by chorismate mutase / prephenate dehydratase: pheA (HU773_009890).
2) Prephenate <=> Phenylpyruvate. Prephenate <=> Phenylpyruvate + H2O + CO2 (R01373, EC 4.2.1.51). Catalysed by chorismate mutase / prephenate dehydratase: pheA.
3) Phenylpyruvate <=> L-Phenylalanine. L-Phenylalanine + 2-Oxoglutarate <=> Phenylpyruvate + L-Glutamate (R00694, EC 2.6.1.1, 2.6.1.57, 2.6.1.9). Catalysed by aspartate aminotransferase: HU773_008270; histidinol-phosphate aminotransferase: hisC; aromatic-amino-acid transaminase: HU773_018555.

## Reaction sequence 14
1) Chorismate <=> Prephenate. Reaction R01715 (pheA), as in step 1 of reaction sequence 13.
2) Prephenate <=> L-Arogenate. Oxaloacetate + L-Arogenate <=> L-Aspartate + Prephenate (R01731, EC 2.6.1.57). Catalysed by aromatic-amino-acid transaminase: HU773_018555.
3) L-Arogenate <=> L-Tyrosine. L-Arogenate + NAD+ <=> L-Tyrosine + CO2 + NADH + H+ (R00732, EC 1.3.1.43). Catalysed by cyclohexadieny/prephenate dehydrogenase / 3-phosphoshikimate 1-carboxyvinyltransferase: HU773_009900.

## Reaction sequence 15
1) L-Serine <=> O-Acetyl-L-serine. L-Serine + Acetyl-CoA <=> O-Acetyl-L-serine + CoA (R00586, EC 2.3.1.30). Catalysed by serine O-acetyltransferase: HU773_002000, cysE (HU773_006060), HU773_020095.
2) O-Acetyl-L-serine + Hydrogen sulfide <=> L-Cysteine. O-Acetyl-L-serine + Hydrogen sulfide <=> L-Cysteine + Acetate (R00897, EC 2.5.1.47). Catalysed by cysteine synthase: HU773_020090.

## Reaction sequence 16 (genes listed for only part of it)
1) D-Glyceraldehyde 3-phosphate + Pyruvate <=> 1-Deoxy-D-xylulose 5-phosphate. Pyruvate + D-Glyceraldehyde 3-phosphate <=> 1-Deoxy-D-xylulose 5-phosphate + CO2 (R05636, EC 2.2.1.7). Catalysed by 1-deoxy-D-xylulose-5-phosphate synthase: dxs (HU773_024825).
2) 1-Deoxy-D-xylulose 5-phosphate <=> 2-C-Methyl-D-erythritol 4-phosphate. 2-C-Methyl-D-erythritol 4-phosphate + NADP+ <=> 1-Deoxy-D-xylulose 5-phosphate + NADPH + H+ (R05688, EC 1.1.1.267). Catalysed by 1-deoxy-D-xylulose-5-phosphate reductoisomerase: ispC (HU773_006725).
3) 2-C-Methyl-D-erythritol 4-phosphate <=> 4-(Cytidine 5'-diphospho)-2-C-methyl-D-erythritol. 2-C-Methyl-D-erythritol 4-phosphate + CTP <=> 4-(Cytidine 5'-diphospho)-2-C-methyl-D-erythritol + Diphosphate (R05633, EC 2.7.7.60). Catalysed by 2-C-methyl-D-erythritol 4-phosphate cytidylyltransferase: ispD (HU773_006805).
4) 4-(Cytidine 5'-diphospho)-2-C-methyl-D-erythritol <=> 2-Phospho-4-(cytidine 5'-diphospho)-2-C-methyl-D-erythritol. 4-(Cytidine 5'-diphospho)-2-C-methyl-D-erythritol + ATP <=> 2-Phospho-4-(cytidine 5'-diphospho)-2-C-methyl-D-erythritol + ADP (R05634, EC 2.7.1.148). Catalysed by 4-diphosphocytidyl-2-C-methyl-D-erythritol kinase: ispE (HU773_005220).
5) 2-Phospho-4-(cytidine 5'-diphospho)-2-C-methyl-D-erythritol <=> 2-C-Methyl-D-erythritol 2,4-cyclodiphosphate. 2-Phospho-4-(cytidine 5'-diphospho)-2-C-methyl-D-erythritol <=> 2-C-Methyl-D-erythritol 2,4-cyclodiphosphate + CMP (R05637, EC 4.6.1.12). Catalysed by 2-C-methyl-D-erythritol 2,4-cyclodiphosphate synthase: ispF (HU773_006825).
6) 2-C-Methyl-D-erythritol 2,4-cyclodiphosphate <=> 1-Hydroxy-2-methyl-2-butenyl 4-diphosphate. 2-C-Methyl-D-erythritol 2,4-cyclodiphosphate + 2 Reduced ferredoxin <=> 1-Hydroxy-2-methyl-2-butenyl 4-diphosphate + H2O + 2 Oxidized ferredoxin (R08689, EC 1.17.7.1). Catalysed by (E)-4-hydroxy-3-methylbut-2-enyl-diphosphate synthase: ispG (HU773_006125). Alternatively: 1-Hydroxy-2-methyl-2-butenyl 4-diphosphate + H2O + Oxidized flavodoxin <=> 2-C-Methyl-D-erythritol 2,4-cyclodiphosphate + Reduced flavodoxin (R10859, EC 1.17.7.3). Catalysed by (E)-4-hydroxy-3-methylbut-2-enyl-diphosphate synthase: ispG.
7) 1-Hydroxy-2-methyl-2-butenyl 4-diphosphate <=> Isopentenyl diphosphate. 1-Hydroxy-2-methyl-2-butenyl 4-diphosphate + 2 Reduced ferredoxin + 2 H+ <=> Isopentenyl diphosphate + 2 Oxidized ferredoxin + H2O (R05884, EC 1.17.7.4). Catalysed by 4-hydroxy-3-methylbut-2-en-1-yl diphosphate reductase: ispH (HU773_023985).
8) Isopentenyl diphosphate <=> Dimethylallyl diphosphate. Reaction R01123. No gene is listed for this step.

## Reaction sequence 17
1) L-Aspartate <=> 4-Phospho-L-aspartate. Reaction R00480 (HU773_020815), as in step 1 of reaction sequence 10.
2) 4-Phospho-L-aspartate <=> L-Aspartate 4-semialdehyde. Reaction R02291 (asd), as in step 2 of reaction sequence 10.
3) L-Aspartate 4-semialdehyde <=> (2S,4S)-4-Hydroxy-2,3,4,5-tetrahydrodipicolinate. L-Aspartate 4-semialdehyde + Pyruvate <=> (2S,4S)-4-Hydroxy-2,3,4,5-tetrahydrodipicolinate + H2O (R10147, EC 4.3.3.7). Catalysed by 4-hydroxy-tetrahydrodipicolinate synthase: HU773_007330, dapA (HU773_007545).

Name of this pathway: Biosynthesis of secondary metabolites - Pseudomonas shahriarae
KEGG pathway pshh01110
Class: Pathway map
